bin_126 (David-Lee86/min-com-choc): glycogen biosynthesis I (from ADP-D-Glucose)
Organism: an organism or community that the file does not name
4 reactions and 9 genes.

- H+ + α-D-glucopyranose 1-phosphate + ATP => ADP-α-D-glucose + diphosphate in the cytosol. ATP:alpha-D-glucose-1-phosphate adenyltransferase, no gene assigned.
- ADP-α-D-glucose + a (1→4)-α-D-glucan => ADP + a (1→4)-α-D-glucan in the cytosol. ADP-glucose:1,4-alpha-D-glucan 4-alpha-D-glucosyltransferase, encoded by (bin_126_contig1_17958_18593_+) or (bin_126_contig1_18602_19561_+).
- a (1→4)-α-D-glucan => a glycogen in the cytosol. (1->4)-alpha-D-glucan:(1->4)-alpha-D-glucan 6-alpha-D-[(1->4)-alpha-D-glucano]-transferase, encoded by (bin_126_contig1_22632_23648_+) or (bin_126_contig1_19634_20863_+) or (bin_126_contig1_20908_21861_+) or (bin_126_contig1_21894_22427_+).
- α-D-glucopyranose 1-phosphate <=> D-glucopyranose 6-phosphate in the cytosol. alpha-D-Glucose 1-phosphate 1,6-phosphomutase, encoded by (bin_126_contig1_210071_210649_-) or (bin_126_contig1_208994_209689_-) or (bin_126_contig1_209767_210093_-).